Selenoamino acid metabolism in Acinetobacter baumannii strain 470.2931
Subsystem of iCN718 strain model 470.2931, a genome-scale metabolic model of Acinetobacter baumannii strain 470.2931. It holds 7 reactions and 8 genes.

1. Selenocystathionine L-homocysteine-lyase (deaminating), cytosol (SELCYSTL), EC 4.4.1.8
   H2O + Selenocystathionine => H+ + Ammonium + Pyruvate + Selenohomocysteine  (cytosol)
   Genes: ABAYE0405

2. Se-Adenosylselenohomocysteine hydrolase (SEAHCYSHYD_1), EC 3.3.1.1
   H2O + Se-Adenosylselenohomocysteine <=> Adenosine + H+ + Selenohomocysteine  (cytosol)
   Genes: ABAYE1142

3. Se-Adenosylselenohomocysteine hydrolase (SEAHCYSHYD), EC 3.3.1.1
   H2O + Se-Adenosylselenohomocysteine => Adenosine + Selenohomocysteine  (cytosol)

4. Selenomethionine adenosyltransferase (SELMETAT), EC 2.5.1.6
   ATP C10H12N5O13P3 + H2O + Selenomethionine => Phosphate + Diphosphate + Se-Adenosylselenomethionine  (cytosol)
   Genes: ABAYE2118

5. Selenate adenylyltransferase (SELADT), EC 2.7.7.4
   ATP C10H12N5O13P3 + H+ + Selenate <=> Adenylylselenate + Diphosphate  (cytosol)
   Genes: ABAYE2790 and ABAYE2791

6. O3-Acetyl-L-serine acetate-lyase (adding hydrogen sulfide), cytosol (ACSERL), EC 2.5.1.47
   O-Acetyl-L-serine + Selenide => Acetate + 2 H+ + Selenocysteine  (cytosol)
   Genes: ABAYE3184 or ABAYE3696

7. Selenocysteine lyase (nadph) (SELCYSLY3)
   NADPH + Selenocysteine <=> L-Alanine + NADP+ + Selenide  (cytosol)
   Genes: ABAYE2250

Genes: ABAYE0405, ABAYE2118, ABAYE3184, ABAYE3696, ABAYE2790, ABAYE2791, ABAYE1142, ABAYE2250